menaquinol-10 biosynthesis in an organism or community that the file does not name
Subsystem of GCA_900106755.1 (dienerlab/2026_strain_course), a genome-scale metabolic model of an organism or community that the file does not name. It holds 3 reactions and 1 gene.

- S-Adenosyl-L-methionine + Demethylphylloquinone => H+ + S-Adenosyl-homocysteine + Vitamin K1 in the cytosol. rxn04674 (EC 2.1.1.163), encoded by FNNN01000028_1_14.
- S-Adenosyl-L-methionine + 2-Demethylmenaquinol 8 => H+ + S-Adenosyl-homocysteine + Menaquinol 8 in the cytosol. S-adenosylmethione:2-demthylmenaquinole methyltransferase (menaquinone 8) (EC 2.1.1.163), encoded by FNNN01000028_1_14.
- S-Adenosyl-L-methionine + 2-[(2E,6E,10E,14E,18E)-3,7,11,15,19,23-hexamethyltetracosa-2,6,10,14,18,22-hexaen-1-yl]naphthalene-1,4-diol => H+ + S-Adenosyl-homocysteine + Menaquinol6 in the cytosol. RXN-9220 (EC 2.1.1.163), encoded by FNNN01000028_1_14.